One subsystem of bin7.fa_assembly.RAST.mdl (vicru93/Community-scale-metabolic-modelling-in-AD), a genome-scale metabolic model of an organism or community that the file does not name: 4 reactions and 13 genes.
The model file names no subsystems; reactions are grouped by the subsystem or pathway that their identifiers have in BiGG, VMH, KEGG or MetaCyc, so a group may be only a fragment of its pathway.

- Oxaloacetate + H+ -> CO2 + Pyruvate in the cytosol. oxaloacetate carboxy-lyase (pyruvate-forming) (EC 1.1.1.38, 4.1.1.3, 1.1.1.40, 4.1.1.112), encoded by bin7.fa_assembly.RAST.CDS.797.
- ATP + Phosphate + Pyruvate -> PPi + AMP + Phosphoenolpyruvate + 2 H+ in the cytosol. ATP:pyruvate,phosphate phosphotransferase (EC 2.7.9.1), encoded by bin7.fa_assembly.RAST.CDS.477_mRNA and bin7.fa_assembly.RAST.CDS.477.
- CoA + Pyruvate -> Acetyl-CoA + Formate in the cytosol. Acetyl-CoA:formate C-acetyltransferase (EC 2.3.1.54), encoded by bin7.fa_assembly.RAST.CDS.1166_mRNA and bin7.fa_assembly.RAST.CDS.2827_mRNA and bin7.fa_assembly.RAST.CDS.2886_mRNA and bin7.fa_assembly.RAST.CDS.2886 and bin7.fa_assembly.RAST.CDS.1166 and bin7.fa_assembly.RAST.CDS.2887 and bin7.fa_assembly.RAST.CDS.2887_mRNA and bin7.fa_assembly.RAST.CDS.2827.
- H2O + Acetylphosphate -> Phosphate + Acetate + H+ in the cytosol. Acetyl phosphate phosphohydrolase (EC 3.6.1.7), encoded by bin7.fa_assembly.RAST.CDS.1748_mRNA and bin7.fa_assembly.RAST.CDS.1748.

Genes: bin7.fa_assembly.RAST.CDS.797, bin7.fa_assembly.RAST.CDS.477_mRNA, bin7.fa_assembly.RAST.CDS.477, bin7.fa_assembly.RAST.CDS.1748_mRNA, bin7.fa_assembly.RAST.CDS.1748, bin7.fa_assembly.RAST.CDS.1166_mRNA, bin7.fa_assembly.RAST.CDS.2827_mRNA, bin7.fa_assembly.RAST.CDS.2886_mRNA, bin7.fa_assembly.RAST.CDS.2886, bin7.fa_assembly.RAST.CDS.1166, bin7.fa_assembly.RAST.CDS.2887, bin7.fa_assembly.RAST.CDS.2887_mRNA, bin7.fa_assembly.RAST.CDS.2827

Subsystem: Pyruvate metabolism